One subsystem of SRR9205822.asm1 (Gibbons-Lab/2021_microbiome_course_data), a genome-scale metabolic model of an organism or community that the file does not name: 27 reactions and 20 genes.
The model file names no subsystems; reactions are grouped by the subsystem or pathway that their identifiers have in BiGG, VMH, KEGG or MetaCyc, so a group may be only a fragment of its pathway.

1. Acireductone dioxygenase, EC 1.13.11.54
   1,2-Dihydroxy-5-(methylthio)pent-1-en-3-one + O2 => 4-Methylthio-2-oxobutanoate + Formate + H+  (cytosol)
   Rhea 24504, 24505; KEGG R07364; MetaNetX MNXR95227

2. Methionine transaminase, EC 2.6.1.5, 2.6.1.57
   4-Methylthio-2-oxobutanoate + L-Glutamate <=> 2-Oxoglutarate + H+ + L-Methionine  (cytosol)
   Genes: k141_95_185
   Rhea 25796, 25797; KEGG R07396; MetaNetX MNXR95923

3. Methionine adenosyltransferase, EC 2.5.1.6
   ATP + H2O + L-Methionine => S-Adenosyl-L-methionine + Phosphate + Diphosphate  (cytosol)
   Genes: k141_83_88
   Rhea 21080, 21081; KEGG R00177; MetaNetX MNXR101407

4. Cytosine 5 methyltransferase, EC 2.1.1.37
   S-Adenosyl-L-methionine + Cytosine <=> 5-Methylcytosine + S-Adenosyl-L-homocysteine + H+  (cytosol)
   Genes: k141_9_130
   MetaNetX MNXR97062

5. S-adenosylhomocysteine nucleosidase, EC 3.2.2.9
   S-Adenosyl-L-homocysteine + H2O => Adenine + S-Ribosyl-L-homocysteine  (cytosol)
   Genes: k141_21_73
   Rhea 17805, 17806; KEGG R00194; MetaNetX MNXR95625

6. Adenosylhomocysteinase, EC 3.3.1.1
   S-Adenosyl-L-homocysteine + H2O <=> Adenosine + L-Homocysteine  (cytosol)
   Genes: k141_38_48
   Rhea 21708, 21709; KEGG R00192; MetaNetX MNXR95492

7. Cystathionine beta synthase, EC 4.2.1.22
   L-Homocysteine + L-Serine => L-Cystathionine + H2O  (cytosol)
   Genes: k141_83_39 or k141_8_79
   Rhea 10112, 10113; KEGG R01290; MetaNetX MNXR97019

8. Cystathionine g lyase, EC 4.4.1.1
   L-Cystathionine + H2O => 2-Oxobutanoate + L-Cysteine + Ammonium  (cytosol)
   Genes: k141_10_120 or k141_40_121 or k141_63_299
   Rhea 14005, 14006; KEGG R01001; MetaNetX MNXR97012

9. Metb1 (rev), EC 2.5.1.48
   O Acetyl L homoserine + L-Cysteine <=> Acetate + L-Cystathionine + H+  (cytosol)
   Genes: k141_10_120
   Rhea 30931, 30932; KEGG R03217; MetaNetX MNXR95637

10. HCYSS2
   Acetate + H+ + L-Homocysteine + Sulfite + Oxidized thioredoxin => O Acetyl L homoserine + Reduced thioredoxin + Thiosulfate  (cytosol)
   Genes: k141_10_120

11. O acetylhomoserine  thiol  lyase, EC 2.5.1.49
   O Acetyl L homoserine + Methanethiol => Acetate + H+ + L-Methionine  (cytosol)
   Genes: k141_10_120 or (k141_63_299 and k141_8_79)
   Rhea 10048, 10049; KEGG R00651; MetaNetX MNXR95634

12. Methionine g lyase, EC 4.4.1.11
   H2O + L-Methionine => 2-Oxobutanoate + Methanethiol + Ammonium  (cytosol)
   Genes: k141_10_120 or k141_63_299
   Rhea 23800, 23801; KEGG R00654; MetaNetX MNXR101474

13. Methionine oxidation (spontaneous)
   Hydrogen peroxide + L-Methionine => H2O + L-Methionine Sulfoxide  (cytosol)
   Genes: none (spontaneous)
   MetaNetX MNXR101479

14. L-methionine-S-oxide reductase, EC 1.8.4.13, 1.8.4.14
   L-Methionine Sulfoxide + Reduced thioredoxin => H2O + L-Methionine + Oxidized thioredoxin  (cytosol)
   Genes: k141_63_275 or k141_95_106 or (k141_15_55 and k141_92_154) or (k141_15_55 and k141_95_106) or (k141_63_275 and k141_92_154) or (k141_63_275 and k141_95_106)
   KEGG R02025; MetaNetX MNXR101484

15. Methionine oxidation 2 (spontaneous)
   Hydrogen peroxide + L-Methionine => H2O + L-methionine-R-sulfoxide  (cytosol)
   Genes: none (spontaneous)
   MetaNetX MNXR138590

16. L-methionine-R-sulfoxide reductase, EC 1.8.4.14
   L-methionine-R-sulfoxide + Reduced thioredoxin => H2O + L-Methionine + Oxidized thioredoxin  (cytosol)
   Genes: k141_63_275 or k141_95_106 or (k141_15_55 and k141_92_154) or (k141_15_55 and k141_95_106) or (k141_63_275 and k141_92_154) or (k141_63_275 and k141_95_106)
   KEGG R07608; MetaNetX MNXR138594

17. MS_1
   L-Homocysteine + 5 Methyltetrahydropteroyltri L glutamate C25H36N8O12 <=> Tetrahydropteroyltri L glutamate C24H34N8O12 + L-Methionine  (cytosol)
   Genes: k141_11_126

18. O acetylhomoserine  thiol  lyase, EC 2.5.1.49
   O Acetyl L homoserine + Hydrogen sulfide => Acetate + H+ + L-Homocysteine  (cytosol)
   Genes: k141_10_120 or k141_63_299
   Rhea 27822, 27823; KEGG R01287; MetaNetX MNXR95631

19. Homocysteine S-methyltransferase, EC 2.1.1.10
   S-Adenosyl-L-methionine + L-Homocysteine => S-Adenosyl-L-homocysteine + H+ + L-Methionine  (cytosol)
   Genes: k141_12_95 or k141_21_63
   Rhea 21820, 21821; KEGG R00650; MetaNetX MNXR100577

20. Methionine synthase, EC 2.1.1.13
   5-Methyltetrahydrofolate + L-Homocysteine => H+ + L-Methionine + 5,6,7,8-Tetrahydrofolate  (cytosol)
   Genes: k141_12_95
   Rhea 11172, 11173; KEGG R00946; MetaNetX MNXR101481

21. O succinylhomoserine lyase  H2S, EC 2.5.1.-, 2.5.1.48
   Hydrogen sulfide + O-Succinyl-L-homoserine <=> L-Homocysteine + Succinate + H+  (cytosol)
   Genes: k141_63_299
   Rhea 27826, 27827; KEGG R01288; MetaNetX MNXR104382

22. O-succinylhomoserine lyase (H2S), EC 2.5.1.-, 2.5.1.48
   Hydrogen sulfide + O-Succinyl-L-homoserine <=> H+ + L-Homocysteine + Succinate  (cytosol)
   Genes: k141_10_120
   Rhea 27826, 27827; KEGG R01288; MetaNetX MNXR104382

23. Cystathionine b-lyase, EC 4.4.1.8
   L-Cystathionine + H2O => L-Homocysteine + Ammonium + Pyruvate  (cytosol)
   Genes: k141_10_120 or k141_40_121 or k141_40_122 or k141_59_17
   Rhea 13965, 13966; KEGG R01286; MetaNetX MNXR96469

24. O-succinylhomoserine lyase (L-cysteine), EC 2.5.1.48
   L-Cysteine + O-Succinyl-L-homoserine => L-Cystathionine + H+ + Succinate  (cytosol)
   Genes: k141_10_120 or k141_63_299
   Rhea 20397, 20398; KEGG R03260; MetaNetX MNXR104380

25. Homoserine O trans acetylase, EC 2.3.1.31
   Acetyl-CoA + L-Homoserine => O Acetyl L homoserine + CoA  (cytosol)
   Genes: k141_10_120 or k141_95_182
   Rhea 13701, 13702; KEGG R01776; MetaNetX MNXR100736

26. Homoserine O-succinyltransferase, EC 2.3.1.46
   L-Homoserine + Succinyl-CoA => CoA + O-Succinyl-L-homoserine  (cytosol)
   Genes: k141_95_182
   Rhea 22008, 22009; KEGG R01777; MetaNetX MNXR100741

27. O succinylhomoserine lyase  elimination   reversible, EC 2.5.1.48, 4.2.99.9
   H2O + O-Succinyl-L-homoserine => 2-Oxobutanoate + H+ + Ammonium + Succinate  (cytosol)
   Genes: k141_10_120 or k141_63_299
   KEGG R00999; MetaNetX MNXR104384

Genes: k141_21_73, k141_38_48, k141_10_120, k141_63_299, k141_8_79, k141_95_185, k141_40_121, k141_40_122, k141_59_17, k141_83_39, k141_9_130, k141_12_95, k141_21_63, k141_95_182, k141_83_88, k141_63_275, k141_95_106, k141_15_55, k141_92_154, k141_11_126

Subsystem: Methionine Metabolism